446660.0 (lanl/friendlyNets): Fatty Acid Degradation
Organism: Adlercreutzia equolifaciens
10 reactions and 6 genes.
The model file names no subsystems; reactions are grouped by the subsystem or pathway that their identifiers have in BiGG, VMH, KEGG or MetaCyc, so a group may be only a fragment of its pathway.

1. Octanoyl-CoA:oxygen 2-oxidoreductase, EC 1.3.3.6, 1.3.99.-, 1.3.99.13
   Octanoyl-CoA + FAD + H+ <=> (2E)-Octenoyl-CoA + FADH2  (cytosol)
   Genes: WP_270357664.1 or WP_270357643.1 or WP_270357644.1 or WP_270357656.1

2. (S)-3-Hydroxybutanoyl-CoA:NAD+ oxidoreductase, EC 1.1.1.211, 1.1.1.35
   (S)-3-Hydroxybutyryl-CoA + NAD <=> Acetoacetyl-CoA + NADH + H+  (cytosol)
   Genes: WP_022739804.1 or WP_270357635.1

3. Lauroyl-CoA:(acceptor) 2,3-oxidoreductase, EC 1.3.3.6, 1.3.99.-, 1.3.99.13
   Lauroyl-CoA + FAD + H+ <=> (2E)-Dodecenoyl-CoA + FADH2  (cytosol)
   Genes: WP_270357664.1 or WP_270357643.1 or WP_270357644.1 or WP_270357656.1

4. Decanoyl-CoA:(acceptor) 2,3-oxidoreductase, EC 1.3.3.6, 1.3.99.-, 1.3.99.13
   Decanoyl-CoA + FAD + H+ <=> FADH2 + (2E)-Decenoyl-CoA  (cytosol)
   Genes: WP_270357664.1 or WP_270357643.1 or WP_270357644.1 or WP_270357656.1

5. Glutaryl-CoA:(acceptor) 2,3-oxidoreductase (decarboxylating), EC 1.3.99.7
   Glutaryl-CoA + FAD + H+ => Crotonyl-CoA + CO2 + FADH2  (cytosol)
   Genes: WP_270357664.1 or WP_270357643.1 or WP_270357644.1

6. Butanoyl-CoA:oxygen 2-oxidoreductase, EC 1.3.3.6, 1.3.8.1, 1.3.99.-
   Crotonyl-CoA + FADH2 => Butyryl-CoA + FAD + H+  (cytosol)
   Genes: WP_270357664.1 or WP_270357643.1 or WP_270357644.1 or WP_270357656.1

7. (S)-3-Hydroxybutanoyl-CoA hydro-lyase, EC 4.2.1.-, 4.2.1.17, 4.2.1.55
   (S)-3-Hydroxybutyryl-CoA <=> H2O + Crotonyl-CoA  (cytosol)
   Genes: WP_022739804.1 or WP_270357635.1

8. Tetradecanoyl-CoA:(acceptor) 2,3-oxidoreductase, EC 1.3.3.6, 1.3.99.-, 1.3.99.13
   Myristoyl-CoA + FAD + H+ <=> (2E)-Tetradecenoyl-CoA + FADH2  (cytosol)
   Genes: WP_270357664.1 or WP_270357643.1 or WP_270357644.1

9. Palmitoyl-CoA:oxygen 2-oxidoreductase, EC 1.3.3.6, 1.3.8.9, 1.3.99.-
   FAD + H+ + Palmitoyl-CoA <=> FADH2 + (2E)-Hexadecenoyl-CoA  (cytosol)
   Genes: WP_270357664.1 or WP_270357643.1 or WP_270357644.1 or WP_270357656.1

10. Hexanoyl-CoA:(acceptor) 2,3-oxidoreductase, EC 1.3.3.6, 1.3.8.1, 1.3.99.-
   Hexanoyl-CoA + FAD + H+ <=> (2E)-Hexenoyl-CoA + FADH2  (cytosol)
   Genes: WP_270357664.1 or WP_270357643.1 or WP_270357644.1 or WP_270357656.1

Genes: WP_270357664.1, WP_270357643.1, WP_270357644.1, WP_270357656.1, WP_022739804.1, WP_270357635.1